Nicotinate and nicotinamide metabolism in an organism or community that the file does not name
Subsystem of bin23.fa_assembly.RAST.mdl (vicru93/Community-scale-metabolic-modelling-in-AD), a genome-scale metabolic model of an organism or community that the file does not name. It holds 11 reactions and 17 genes.
The model file names no subsystems; reactions are grouped by the subsystem or pathway that their identifiers have in BiGG, VMH, KEGG or MetaCyc, so a group may be only a fragment of its pathway.

reaction | equation | compartment | EC | gene rule | PMID
Nicotinamide ribonucleotide phosphohydrolase | H2O + Nicotinamide ribonucleotide -> Phosphate + N-Ribosylnicotinamide | cytosol | 3.1.3.5 | (bin23.fa_assembly.RAST.CDS.991_mRNA and bin23.fa_assembly.RAST.CDS.991 and bin23.fa_assembly.RAST.CDS.84_mRNA and bin23.fa_assembly.RAST.CDS.84 and bin23.fa_assembly.RAST.CDS.2437_mRNA and bin23.fa_assembly.RAST.CDS.2437) or (bin23.fa_assembly.RAST.CDS.787_mRNA and bin23.fa_assembly.RAST.CDS.1640 and bin23.fa_assembly.RAST.CDS.1640_mRNA and bin23.fa_assembly.RAST.CDS.787) | -
N-Ribosylnicotinamide:orthophosphate ribosyltransferase | Phosphate + N-Ribosylnicotinamide <-> H+ + Nicotinamide + Ribose 1-phosphate | cytosol | 2.4.2.1 | (bin23.fa_assembly.RAST.CDS.172 and bin23.fa_assembly.RAST.CDS.172_mRNA) or (bin23.fa_assembly.RAST.CDS.1402 and bin23.fa_assembly.RAST.CDS.1402_mRNA) | -
Nicotinate D-ribonucleoside:orthophosphate ribosyltransferase | Phosphate + Nicotinate D-ribonucleoside <-> H+ + Niacin + Ribose 1-phosphate | cytosol | 2.4.2.1 | bin23.fa_assembly.RAST.CDS.172 and bin23.fa_assembly.RAST.CDS.172_mRNA | -
Nicotinate D-ribonucleotide:diphosphate phosphoribosyltransferase | PRPP + Niacin -> PPi + Nicotinate ribonucleotide | cytosol | 2.4.2.11 | - | -
Nicotinate D-ribonucleotide phosphohydrolase | H2O + Nicotinate ribonucleotide -> Phosphate + Nicotinate D-ribonucleoside | cytosol | 3.1.3.5 | (bin23.fa_assembly.RAST.CDS.991_mRNA and bin23.fa_assembly.RAST.CDS.991 and bin23.fa_assembly.RAST.CDS.84_mRNA and bin23.fa_assembly.RAST.CDS.84 and bin23.fa_assembly.RAST.CDS.2437_mRNA and bin23.fa_assembly.RAST.CDS.2437) or (bin23.fa_assembly.RAST.CDS.787_mRNA and bin23.fa_assembly.RAST.CDS.1640 and bin23.fa_assembly.RAST.CDS.1640_mRNA and bin23.fa_assembly.RAST.CDS.787) | -
Deamino-NAD+ nucleotidohydrolase | AMP + 2 H+ + Nicotinate ribonucleotide -> H2O + Deamido-NAD | cytosol | 3.6.1.22, 3.6.1.9 | - | -
Deamido-NAD+:L-glutamine amido-ligase (AMP-forming) | H2O + ATP + L-Glutamine + Deamido-NAD -> NAD + PPi + AMP + L-Glutamate + 2 H+ | cytosol | 6.3.5.1 | bin23.fa_assembly.RAST.CDS.988 | -
deamido-NAD+:ammonia ligase (AMP-forming) | ATP + NH3 + Deamido-NAD -> NAD + PPi + AMP + 2 H+ | cytosol | 6.3.1.5, 6.3.5.1 | bin23.fa_assembly.RAST.CDS.988 | -
ATP:NAD+ 2'-phosphotransferase | ATP + NAD <-> NADP + ADP + H+ | cytosol | 2.7.1.23 | bin23.fa_assembly.RAST.CDS.981_mRNA and bin23.fa_assembly.RAST.CDS.981 | -
glycerone phosphate:iminosuccinate alkyltransferase (cyclizing) | Iminoaspartate + Glycerone-phosphate -> 2 H2O + Phosphate + Quinolinate | cytosol | 2.5.1.72 | - | -
Nicotinate-nucleotide:pyrophosphate phosphoribosyltransferase (carboxylating) | H+ + PRPP + Quinolinate -> CO2 + PPi + Nicotinate ribonucleotide | cytosol | 2.4.2.19 | - | -